Murein Biosynthesis in Parapedobacter koreensis Jip14
Subsystem of EMBL GEMs Parapedobacter koreensis Jip14, a genome-scale metabolic model of Parapedobacter koreensis Jip14. It holds 12 reactions and 7 genes.
The model file names no subsystems; reactions are grouped by the subsystem or pathway that their identifiers have in BiGG, VMH, KEGG or MetaCyc, so a group may be only a fragment of its pathway.

reaction | equation | compartment | EC | gene rule | PMID
Murein D,D-carboxypeptidase (murein5p3p) (periplasm) | H2O + Two linked disacharide pentapeptide and tripeptide murein units (uncrosslinked, middle of chain) -> D-Alanine + Two linked disacharide tetrapeptide and tripeptide murein units (uncrosslinked, middle of chain) | periplasm | 3.4.16.4 | WP_090607476.1 | -
Murein L,D-carboxypeptidase (murein4p3p) (periplasm) | H2O + Two linked disacharide tetrapeptide and tripeptide murein units (uncrosslinked, middle of chain) -> D-Alanine + Two linked disacharide tripeptide murein units (uncrosslinked, middle of chain) | periplasm | 3.4.17.13 | - | -
Murein polymerizing transglycosylase | 2 Undecaprenyl-diphospho-N-acetylmuramoyl-(N-acetylglucosamine)-L-ala-D-glu-meso-2,6-diaminopimeloyl-D-ala-D-ala [cytosol] -> 2 H+ [cytosol] + 2 Undecaprenyl diphosphate [cytosol] + Two linked disacharide pentapeptide murein units (uncrosslinked, middle of chain) [periplasm] | several | - | WP_090601901.1 or WP_090604522.1 or WP_090604819.1 or WP_090605869.1 | -
Murein crosslinking transpeptidase 1A:(A2pm->D-ala) (periplasm) | Two linked disacharide pentapeptide murein units (uncrosslinked, middle of chain) -> D-Alanine + Two disacharide linked murein units, pentapeptide crosslinked tetrapeptide (A2pm->D-ala) (middle of chain) | periplasm | - | WP_090604819.1 or WP_090605111.1 | -
Murein D,D-carboxypeptidase (murein5px4p) (periplasm) | H2O + Two disacharide linked murein units, pentapeptide crosslinked tetrapeptide (A2pm->D-ala) (middle of chain) -> D-Alanine + Two disacharide linked murein units, tetrapeptide corsslinked tetrapeptide (A2pm->D-ala) (middle of chain) | periplasm | 3.4.16.4 | WP_090607476.1 | -
Murein crosslinking transpeptidase 1B:(A2pm->A2pm) (periplasm) | Two linked disacharide pentapeptide murein units (uncrosslinked, middle of chain) -> D-Alanyl-D-alanine + Two disacharide linked murein units, pentapeptide corsslinked tripeptide (A2pm->A2pm) (middle of chain) | periplasm | - | WP_090604819.1 or WP_090605111.1 | -
Murein D,D-carboxypeptidase (murein5p5p) (periplasm) | H2O + Two linked disacharide pentapeptide murein units (uncrosslinked, middle of chain) -> D-Alanine + Two linked disacharide pentapeptide and tetrapeptide murein units (uncrosslinked, middle of chain) | periplasm | 3.4.16.4 | WP_090607476.1 | -
Murein D,D-carboxypeptidase (murein5p4p) (periplasm) | H2O + Two linked disacharide pentapeptide and tetrapeptide murein units (uncrosslinked, middle of chain) -> D-Alanine + Two linked disacharide tetrapeptide murein units (uncrosslinked, middle of chain) | periplasm | 3.4.16.4 | WP_090607476.1 | -
Murein L,D-carboxypeptidase (murein4p4p) (periplasm) | H2O + Two linked disacharide tetrapeptide murein units (uncrosslinked, middle of chain) -> D-Alanine + Two linked disacharide tetrapeptide and tripeptide murein units (uncrosslinked, middle of chain) | periplasm | 3.4.17.13 | - | -
Murein polymerizing transglycosylase 2 (three linked units) | Undecaprenyl-diphospho-N-acetylmuramoyl-(N-acetylglucosamine)-L-ala-D-glu-meso-2,6-diaminopimeloyl-D-ala-D-ala [cytosol] + Two linked disacharide pentapeptide murein units (uncrosslinked, middle of chain) [periplasm] -> H+ [cytosol] + Undecaprenyl diphosphate [cytosol] + Three linked disacharide pentapeptide murein units (uncrosslinked, middle of chain) [periplasm] | several | - | WP_090604522.1 or WP_090604819.1 or WP_090607968.1 | -
Murein crosslinking transpeptidase 1A:(A2pm->D-ala) (periplasm) | Three linked disacharide pentapeptide murein units (uncrosslinked, middle of chain) -> 2 D-Alanine + Three disacharide linked murein units (pentapeptide crosslinked tetrapeptide (A2pm->D-ala) tetrapeptide corsslinked tetrapeptide (A2pm->D-ala)) (middle of chain) | periplasm | - | WP_090604819.1 or WP_090605111.1 | -
Murein D,D-carboxypeptidase (murein5px4px4p) (periplasm) | H2O + Three disacharide linked murein units (pentapeptide crosslinked tetrapeptide (A2pm->D-ala) tetrapeptide corsslinked tetrapeptide (A2pm->D-ala)) (middle of chain) -> D-Alanine + Three disacharide linked murein units (tetrapeptide crosslinked tetrapeptide (A2pm->D-ala) & tetrapeptide corsslinked tetrapeptide (A2pm->D-ala)) (middle of chain) | periplasm | 3.4.16.4 | WP_090607476.1 | -